One subsystem of NceranaePA08_1199 (maureencarey/paradigm), a genome-scale metabolic model of an organism or community that the file does not name: 17 reactions and 1 gene.
The model file names no subsystems; reactions are grouped by the subsystem or pathway that their identifiers have in BiGG, VMH, KEGG or MetaCyc, so a group may be only a fragment of its pathway.

- 3-Oxooctadecanoyl-CoA + CoA -> Acetyl-CoA + Palmitoyl-CoA (n-C16:0CoA) in the cytoplasm. Acetyl-CoA acyltransferase (hexadecanoyl-CoA), (r), encoded by AAJ76_600069452-t41_1-p1.
- Acetyl-CoA + Butanoyl-CoA -> 3-Oxohexanoyl-CoA + CoA in the cytoplasm. Acetyl-CoA C-acyltransferase (butanoyl-CoA) (r) (EC 2.3.1.16, 2.3.1.9), encoded by AAJ76_600069452-t41_1-p1.
- 3-Oxohexanoyl-CoA + H+ + NADH -> (S)-3-Hydroxyhexanoyl-CoA + NAD+ in the cytoplasm. 3-hydroxyacyl-CoA dehydrogenase (3-oxohexanoyl-CoA) (EC 1.1.1.211, 1.1.1.35), no gene assigned.
- (S)-3-Hydroxyhexanoyl-CoA + NAD+ -> 3-Oxohexanoyl-CoA + H+ + NADH in the cytoplasm. 3-hydroxyacyl-CoA dehydrogenase (3-oxohexanoyl-CoA) (EC 1.1.1.211, 1.1.1.35), no gene assigned.
- Acetyl-CoA + Hexanoyl-CoA (n-C6:0CoA) -> 3-Oxooctanoyl-CoA + CoA in the cytoplasm. Acetyl-CoA C-acyltransferase (hexanoyl-CoA) (r) (EC 2.3.1.9), encoded by AAJ76_600069452-t41_1-p1.
- 3-Oxooctanoyl-CoA + H+ + NADH -> (S)-3-Hydroxyoctanoyl-CoA + NAD+ in the cytoplasm. 3-hydroxyacyl-CoA dehydrogenase (3-oxooctanoyl-CoA) (EC 1.1.1.211, 1.1.1.35), no gene assigned.
- (S)-3-Hydroxyoctanoyl-CoA + NAD+ -> 3-Oxooctanoyl-CoA + H+ + NADH in the cytoplasm. 3-hydroxyacyl-CoA dehydrogenase (3-oxooctanoyl-CoA) (EC 1.1.1.211, 1.1.1.35), no gene assigned.
- 2 Acetyl-CoA -> Acetoacetyl-CoA + CoA in the cytoplasm. Acetyl-CoA C-acetyltransferase (EC 2.3.1.9), encoded by AAJ76_600069452-t41_1-p1.
- Acetoacetyl-CoA + CoA -> 2 Acetyl-CoA in the cytoplasm. 3-ketoacyl-CoA thiolase (EC 2.3.1.9), encoded by AAJ76_600069452-t41_1-p1.
- Acetyl-CoA + Octanoyl-CoA (n-C8:0CoA) -> 3-Oxodecanoyl-CoA + CoA in the cytoplasm. Acetyl-CoA C-acyltransferase (octanoyl-CoA) (r) (EC 2.3.1.16, 2.3.1.9), encoded by AAJ76_600069452-t41_1-p1.
- 3-Oxodecanoyl-CoA + H+ + NADH -> (S)-3-Hydroxydecanoyl-CoA + NAD+ in the cytoplasm. 3-hydroxyacyl-CoA dehydrogenase (3-oxodecanoyl-CoA) (EC 1.1.1.211, 1.1.1.35), no gene assigned.
- Acetyl-CoA + Decanoyl-CoA (n-C10:0CoA) -> 3-Oxododecanoyl-CoA + CoA in the cytoplasm. Acetyl-CoA C-acyltransferase (decanoyl-CoA) (r) (EC 2.3.1.9), encoded by AAJ76_600069452-t41_1-p1.
- 3-Oxododecanoyl-CoA + H+ + NADH -> (S)-3-Hydroxydodecanoyl-CoA + NAD+ in the cytoplasm. 3-hydroxyacyl-CoA dehydrogenase (3-oxododecanoyl-CoA) (EC 1.1.1.211, 1.1.1.35), no gene assigned.
- Acetyl-CoA + Dodecanoyl-CoA (n-C12:0CoA) -> 3-Oxotetradecanoyl-CoA + CoA in the cytoplasm. Acetyl-CoA C-acyltransferase (dodecanoyl-CoA) (r) (EC 2.3.1.16, 2.3.1.9), encoded by AAJ76_600069452-t41_1-p1.
- 3-Oxotetradecanoyl-CoA + H+ + NADH -> (S)-3-Hydroxytetradecanoyl-CoA + NAD+ in the cytoplasm. 3-hydroxyacyl-CoA dehydrogenase (3-oxotetradecanoyl-CoA) (EC 1.1.1.211, 1.1.1.35), no gene assigned.
- Acetyl-CoA + Tetradecanoyl-CoA (n-C14:0CoA) -> 3-Oxohexadecanoyl-CoA + CoA in the cytoplasm. Acetyl-CoA C-acyltransferase (tetradecanoyl-CoA) (r) (EC 2.3.1.16, 2.3.1.155, 2.3.1.9), encoded by AAJ76_600069452-t41_1-p1.
- 3-Oxohexadecanoyl-CoA + H+ + NADH -> (S)-3-Hydroxyhexadecanoyl-CoA + NAD+ in the cytoplasm. 3-hydroxyacyl-CoA dehydrogenase (3-oxohexadecanoyl-CoA) (EC 1.1.1.211, 1.1.1.35), no gene assigned.

Subsystem: Membrane Lipid Metabolism